Sulfur cycle - Rhopalosiphum maidis (corn leaf aphid)
KEGG pathway rmd01320
Organism: Rhopalosiphum maidis (corn leaf aphid) (Eukaryotes > Animals > Insects > other Insecta)
Projected from a reference pathway through KEGG orthologs, so not all of it need apply to this organism.
Class: Pathway map

Reactions
Sulfate => Adenylyl sulfate. ATP + Sulfate <=> Diphosphate + Adenylyl sulfate (R00529, EC 2.7.7.4). Catalysed by 3'-phosphoadenosine 5'-phosphosulfate synthase: Papss (113554838).
Adenylyl sulfate => 3'-Phosphoadenylyl sulfate. ATP + Adenylyl sulfate <=> ADP + 3'-Phosphoadenylyl sulfate (R00509, EC 2.7.1.25). Catalysed by 3'-phosphoadenosine 5'-phosphosulfate synthase: Papss.
